# Cardiolipin Biosynthesis CL(18:2(9Z,12Z)/18:1(11Z)/22:5(7Z,10Z,13Z,16Z,19Z)/18:1(9Z)) (SMP0079554, PW080570)

Organism: Bos taurus
Category: Metabolic

## Description
Cardiolipin (CL) is an important component of the inner mitochondrial membrane where it constitutes about 20% of the total lipid composition. It is essential for the optimal function of numerous enzymes that are involved in mitochondrial energy metabolism. (Wikipedia) Cardiolipin biosynthesis occurs mainly in the mitochondria, but there also exists an alternative synthesis route for CDP-diacylglycerol that takes place in the endoplasmic reticulum. This second route may supplement this pathway. All membrane-localized enzymes are coloured dark green in the image. First, dihydroxyacetone phosphate (or glycerone phosphate) from glycolysis is used by the cytosolic enzyme glycerol-3-phosphate dehydrogenase [NAD(+)] to synthesize sn-glycerol 3-phosphate. Second, the mitochondrial outer membrane enzyme glycerol-3-phosphate acyltransferase esterifies an acyl-group to the sn-1 position of sn-glycerol 3-phosphate to form 1-acyl-sn-glycerol 3-phosphate (lysophosphatidic acid or LPA). Third, the enzyme 1-acyl-sn-glycerol-3-phosphate acyltransferase converts LPA into phosphatidic acid (PA or 1,2-diacyl-sn-glycerol 3-phosphate) by esterifying an acyl-group to the sn-2 position of the glycerol backbone. PA is then transferred to the inner mitochondrial membrane to continue cardiolipin synthesis. Fourth, magnesium-dependent phosphatidate cytidylyltransferase catalyzes the conversion of PA into CDP-diacylglycerol. Fifth, CDP-diacylglycerol--glycerol-3-phosphate 3-phosphatidyltransferase synthesizes phosphatidylglycerophosphate (PGP). Sixth, phosphatidylglycerophosphatase and protein-tyrosine phosphatase dephosphorylates PGP to form phosphatidylglycerol (PG). Last, cardiolipin synthase catalyzes the synthesis of cardiolipin by transferring a phosphatidyl group from a second CDP-diacylglycerol to PG. It requires a divalent metal cation cofactor.

## Proteins
Glycerol-3-phosphate dehydrogenase [NAD(+)], cytoplasmic (GPD1, Q5EA88); Phosphatidate cytidylyltransferase 2 (CDS2, A0JNC1); Dihydroxyacetone phosphate acyltransferase (GNPAT, A4IF87); CDP-diacylglycerol--glycerol-3-phosphate 3-phosphatidyltransferase, mitochondrial (PGS1, Q2KJ28); CRLS1 protein (CRLS1, A5PJS7); Protein tyrosine phosphatase, mitochondrial 1 (PTPMT1, Q2NKZ7); 1-acyl-sn-glycerol-3-phosphate acyltransferase delta (AGPAT4, Q5E9R2)

## Metabolites
CDP-DG(18:2(9Z,12Z)/18:1(11Z)); CDP-DG(22:5(7Z,10Z,13Z,16Z,19Z)/18:1(9Z)); CL(18:2(9Z,12Z)/18:1(11Z)/22:5(7Z,10Z,13Z,16Z,19Z)/18:1(9Z)); Coenzyme A; Cytidine monophosphate; Cytidine triphosphate; Dihydroxyacetone phosphate; Glycerol 3-phosphate; Hydrogen Ion; LPA(18:2(9Z,12Z)/0:0); Linoleoyl-CoA; NAD; NADH; PA(18:2(9Z,12Z)/18:1(11Z)); PG(18:2(9Z,12Z)/18:1(11Z)); PGP(18:2(9Z,12Z)/18:1(11Z)); Phosphate; Pyrophosphate; Water; cis-Vaccenoyl-CoA

## Reactions
1. NADH + Dihydroxyacetone phosphate + Hydrogen Ion => NAD + Glycerol 3-phosphate; enzyme: Glycerol-3-phosphate dehydrogenase [NAD(+)], cytoplasmic (GPD1)
2. Linoleoyl-CoA + Glycerol 3-phosphate => Coenzyme A + LPA(18:2(9Z,12Z)/0:0); enzyme: Dihydroxyacetone phosphate acyltransferase (GNPAT)
3. LPA(18:2(9Z,12Z)/0:0) + cis-Vaccenoyl-CoA => Coenzyme A + PA(18:2(9Z,12Z)/18:1(11Z)); enzyme: 1-acyl-sn-glycerol-3-phosphate acyltransferase delta (AGPAT4)
4. Transport: PA(18:2(9Z,12Z)/18:1(11Z)) [Mitochondrial Outer Membrane] => PA(18:2(9Z,12Z)/18:1(11Z)) [Mitochondrial Inner Membrane]
5. Cytidine triphosphate + PA(18:2(9Z,12Z)/18:1(11Z)) => CDP-DG(18:2(9Z,12Z)/18:1(11Z)) + Pyrophosphate; enzyme: Phosphatidate cytidylyltransferase 2 (CDS2); EC 2.7.7.41
6. CDP-DG(18:2(9Z,12Z)/18:1(11Z)) + Glycerol 3-phosphate => Cytidine monophosphate + PGP(18:2(9Z,12Z)/18:1(11Z)); enzyme: CDP-diacylglycerol--glycerol-3-phosphate 3-phosphatidyltransferase, mitochondrial (PGS1); EC 2.7.8.5
7. Water + PGP(18:2(9Z,12Z)/18:1(11Z)) => PG(18:2(9Z,12Z)/18:1(11Z)) + Phosphate; enzyme: Protein tyrosine phosphatase, mitochondrial 1 (PTPMT1)
8. PG(18:2(9Z,12Z)/18:1(11Z)) + CDP-DG(22:5(7Z,10Z,13Z,16Z,19Z)/18:1(9Z)) => CL(18:2(9Z,12Z)/18:1(11Z)/22:5(7Z,10Z,13Z,16Z,19Z)/18:1(9Z)) + Cytidine monophosphate; enzyme: CRLS1 protein (CRLS1)

## Linked pathways
Glycolysis via Dihydroxyacetone phosphate